Roseibacterium-elongatum (paromita98/RECONSTRUCTION-OF-GENOME-SCALE-METABOLIC-MODEL): homocysteine and cysteine interconversion
Organism: Roseicyclus elongatus
11 reactions and 2 genes.

1. L-cystathionine cysteine-lyase (deaminating; 2-oxobutanoate-forming) (rxn00742_c0), EC 4.4.1.1, 4.2.1.15
   H2O + Cystathionine => NH3 + 2-Oxobutyrate + L-Cysteine  (cytosol)
   Genes: NZ_CP004372_1_2791937_2793049 or NZ_CP004372_1_3194951_3193794

2. L-Cysteine hydrogen-sulfide-lyase (deaminating; pyruvate-forming) (rxn00566_c0), EC 4.4.1.1, 4.2.1.15
   H2O + L-Cysteine => H+ + Pyruvate + NH3 + H2S  (cytosol)
   Genes: NZ_CP004372_1_2791937_2793049 or NZ_CP004372_1_3194951_3193794

3. L-Cystine L-Cysteine-lyase (deaminating) (rxn01735_c0), EC 4.4.1.1, 4.2.1.15
   H2O + L-Cystine <=> Pyruvate + NH3 + Thiocysteine  (cytosol)
   Genes: NZ_CP004372_1_2791937_2793049 or NZ_CP004372_1_3194951_3193794

4. Selenomethionine methanethiol-lyase (deaminating) (rxn03263_c0), EC 4.4.1.1, 4.2.1.15
   H2O + Selenomethionine <=> NH3 + 2-Oxobutyrate + Methaneselenol  (cytosol)
   Genes: NZ_CP004372_1_2791937_2793049 or NZ_CP004372_1_3194951_3193794

5. Selenocystathionine Lysteine-lyase (deaminating) (rxn03374_c0), EC 4.4.1.1, 4.2.1.15
   H2O + Selenocystathionine <=> NH3 + 2-Oxobutyrate + Selenocysteine  (cytosol)
   Genes: NZ_CP004372_1_2791937_2793049 or NZ_CP004372_1_3194951_3193794

6. Cystathionine L-homocysteine-lyase (deaminating) (rxn00950_c0), EC 4.4.1.13, 4.4.1.6, 4.4.1.8
   H2O + Cystathionine => Pyruvate + NH3 + Homocysteine  (cytosol)

7. Selenocystathionine L-homocysteine-lyase (deaminating) (rxn03379_c0), EC 4.4.1.13, 4.4.1.6, 4.4.1.8
   H2O + Selenocystathionine => Pyruvate + NH3 + Selenohomocysteine  (cytosol)

8. S-Alkyl-L-cysteine alkylthiol-lyase (deaminating) (rxn06282_c0), EC 4.4.1.13, 4.4.1.6, 4.4.1.8
   H2O + H+ + S-Alkyl-L-cysteine => Pyruvate + NH3 + Alkyl thiol  (cytosol)

9. RS-CH2-CH(NH3+)COO- thiol-lyase (deaminating) (rxn06404_c0), EC 4.4.1.13, 4.4.1.6, 4.4.1.8
   H2O + H+ + S-Aryl-L-cysteine => Pyruvate + NH3 + RSH  (cytosol)

10. 2-Aminobut-2-enoate aminohydrolase (spontaneous) (rxn14167_c0), EC 4.4.1.1, 4.2.1.15
   H2O + 2-Aminobut-2-enoate => NH3 + 2-Oxobutyrate  (cytosol)
   Genes: NZ_CP004372_1_2791937_2793049 or NZ_CP004372_1_3194951_3193794

11. L-cystathionine L-homocysteine-lyase (deaminating; pyruvate-forming) (rxn15166_c0), EC 4.4.1.13, 4.4.1.6, 4.4.1.8
   H2O + (2R)-2-azaniumyl-4-{[(2R)-2-azaniumyl-2-carboxylatoethyl]sulfanyl}butanoate => Pyruvate + NH3 + Homocysteine  (cytosol)

Genes: NZ_CP004372_1_2791937_2793049, NZ_CP004372_1_3194951_3193794